Cyanoamino acid metabolism - Streptococcus parasanguinis FW213
KEGG pathway scf00460
Organism: Streptococcus parasanguinis FW213 (Prokaryotes > Bacteria > Bacilli > Streptococcus)
Projected from a reference pathway through KEGG orthologs, so not all of it need apply to this organism.
Class: Metabolism > Metabolism of other amino acids

[Reactions]
* L-Aspartate => L-Asparagine. ATP + L-Aspartate + Ammonia <=> AMP + Diphosphate + L-Asparagine (R00483, EC 6.3.1.1). Catalysed by aspartate--ammonia ligase: asnA (Spaf_0564).
* L-Asparagine => L-Aspartate. L-Asparagine + H2O <=> L-Aspartate + Ammonia (R00485, EC 3.5.1.1). Catalysed by L-asparaginase: ansA (Spaf_1664).
* Glycine <=> L-Serine. 5,10-Methylenetetrahydrofolate + Glycine + H2O <=> Tetrahydrofolate + L-Serine (R00945, EC 2.1.2.1). Catalysed by glycine hydroxymethyltransferase: glyA (Spaf_1033).
